Gut microbiome atlas model msp_0164: Retinol metabolism
Organism: [Ruminococcus] sp. 2789STDY5608794 & sp. 2789STDY5834890 / Firmicutes bacterium CAG:56 (metagenomic species pangenome msp_0164)
5 reactions.
The model file names no subsystems; reactions are grouped by the subsystem or pathway that their identifiers have in BiGG, VMH, KEGG or MetaCyc, so a group may be only a fragment of its pathway.

- NADH + H+ + Retinal -> NAD + Retinol in the cytosol. Retinol:NAD+ oxidoreductase (EC 1.1.1.105, 1.1.1.1), no gene assigned.
- NADH + H+ + 11-cis-Retinal -> NAD + 11-cis-Retinol in the cytosol. 11-cis-Retinol:NAD+ oxidoreductase (EC 1.1.1.105, 1.1.1.-), no gene assigned.
- NADPH + H+ + Retinal -> NADP + Retinol in the cytosol. retinol: NADP+ oxidoreductase (EC 1.1.1.-, 1.1.1.300), no gene assigned.
- NADH + H+ + 9-cis-Retinal -> NAD + 9-cis-Retinol in the cytosol. rxn11893 (EC 1.1.1.-, 1.1.1.315), no gene assigned.
- NADP + 9-cis-Retinol <-> NADPH + H+ + 9-cis-Retinal in the cytosol. rxn11894 (EC 1.1.1.-), no gene assigned.